Cell Envelope Biosynthesis in an organism or community that the file does not name
Subsystem of bin42.fa_assembly.RAST.mdl (vicru93/Community-scale-metabolic-modelling-in-AD), a genome-scale metabolic model of an organism or community that the file does not name. It holds 4 reactions and 5 genes.
The model file names no subsystems; reactions are grouped by the subsystem or pathway that their identifiers have in BiGG, VMH, KEGG or MetaCyc, so a group may be only a fragment of its pathway.

reaction | equation | compartment | EC | gene rule | PMID
acyl-[acyl-carrier-protein] synthetase  (n-C16:1) | ATP + ACP + hexadecenoate => PPi + AMP + 2 H+ + Hexadecenoyl-ACP | cytosol | 6.2.1.20 | bin42.fa_assembly.RAST.CDS.1593 and bin42.fa_assembly.RAST.CDS.93_mRNA and bin42.fa_assembly.RAST.CDS.93 and bin42.fa_assembly.RAST.CDS.1593_mRNA | -
laurate-[acyl-carrier-protein] ligase | ATP + ddca + ACP => PPi + AMP + H+ + Dodecanoyl-ACP | cytosol | 6.2.1.20 | bin42.fa_assembly.RAST.CDS.1593 and bin42.fa_assembly.RAST.CDS.93_mRNA and bin42.fa_assembly.RAST.CDS.93 and bin42.fa_assembly.RAST.CDS.1593_mRNA | -
acyl-[acyl-carrier-protein] synthetase  (n-C14:1) | ATP + ACP + tetradecenoate => PPi + AMP + 2 H+ + Tetradecenoyl-ACP | cytosol | 6.2.1.20 | bin42.fa_assembly.RAST.CDS.1593 and bin42.fa_assembly.RAST.CDS.93_mRNA and bin42.fa_assembly.RAST.CDS.93 and bin42.fa_assembly.RAST.CDS.1593_mRNA | -
enoyl-[acyl-carrier-protein] reductase (NADH) (n-C18:0) | NADH + H+ + trans-octadec-2-enoyl-[acyl-carrier protein] <=> NAD + Octadecanoyl-ACP | cytosol | 1.3.1.9 | bin42.fa_assembly.RAST.CDS.96 | -